# Cardiolipin Biosynthesis CL(i-12:0/i-13:0/i-13:0/i-12:0) (SMP0051518, PW052426)

Organism: Homo sapiens
Category: Disease

## Reactions
1. NADH + Dihydroxyacetone phosphate + Hydrogen Ion => NAD + Glycerol 3-phosphate; catalyst: Glycerol-3-phosphate dehydrogenase [NAD(+)], cytoplasmic (GPD1)
2. Isododecanoyl-CoA + Glycerol 3-phosphate => Coenzyme A + LPA(i-12:0/0:0); catalyst: Glycerol-3-phosphate acyltransferase 1, mitochondrial (GPAM)
3. LPA(i-12:0/0:0) + Isotridecanoyl-CoA => PA(i-12:0/i-13:0) + Coenzyme A; catalyst: 1-acyl-sn-glycerol-3-phosphate acyltransferase epsilon (AGPAT5)
4. PA(i-12:0/i-13:0) + Cytidine triphosphate => Pyrophosphate + CDP-DG(i-12:0/i-13:0); catalyst: Phosphatidate cytidylyltransferase 2 (CDS2); EC 2.7.7.41
5. CDP-DG(i-12:0/i-13:0) + Glycerol 3-phosphate => Cytidine monophosphate + PGP(i-12:0/i-13:0); catalyst: CDP-diacylglycerol--glycerol-3-phosphate 3-phosphatidyltransferase, mitochondrial (PGS1); EC 2.7.8.5
6. Water + PGP(i-12:0/i-13:0) => PG(i-12:0/i-13:0) + Phosphate; catalyst: Phosphatidylglycerophosphatase and protein-tyrosine phosphatase 1 (PTPMT1)
7. CDP-DG(i-13:0/i-12:0) + PG(i-12:0/i-13:0) => Cytidine monophosphate + CL(i-12:0/i-13:0/i-13:0/i-12:0); catalyst: Cardiolipin synthase (CRLS1)

## Linked pathways
Glycolysis via Dihydroxyacetone phosphate

## Proteins
Phosphatidate cytidylyltransferase 2 (CDS2, O95674); Cardiolipin synthase (CRLS1, Q9UJA2); CDP-diacylglycerol--glycerol-3-phosphate 3-phosphatidyltransferase, mitochondrial (PGS1, Q32NB8); Glycerol-3-phosphate acyltransferase 1, mitochondrial (GPAM, Q9HCL2); Glycerol-3-phosphate dehydrogenase [NAD(+)], cytoplasmic (GPD1, P21695); Phosphatidylglycerophosphatase and protein-tyrosine phosphatase 1 (PTPMT1, Q8WUK0); 1-acyl-sn-glycerol-3-phosphate acyltransferase epsilon (AGPAT5, Q9NUQ2)

## Metabolites
CDP-DG(i-12:0/i-13:0); CDP-DG(i-13:0/i-12:0); CL(i-12:0/i-13:0/i-13:0/i-12:0); Coenzyme A; Cytidine monophosphate; Cytidine triphosphate; Dihydroxyacetone phosphate; Glycerol 3-phosphate; Hydrogen Ion; Isododecanoyl-CoA; Isotridecanoyl-CoA; LPA(i-12:0/0:0); NAD; NADH; PA(i-12:0/i-13:0); PG(i-12:0/i-13:0); PGP(i-12:0/i-13:0); Phosphate; Pyrophosphate; Water

## Description
Cardiolipin (CL) is an important component of the inner mitochondrial membrane where it constitutes about 20% of the total lipid composition. It is essential for the optimal function of numerous enzymes that are involved in mitochondrial energy metabolism. (Wikipedia) Cardiolipin biosynthesis occurs mainly in the mitochondria, but there also exists an alternative synthesis route for CDP-diacylglycerol that takes place in the endoplasmic reticulum. This second route may supplement this pathway. All membrane-localized enzymes are coloured dark green in the image. First, dihydroxyacetone phosphate (or glycerone phosphate) from glycolysis is used by the cytosolic enzyme glycerol-3-phosphate dehydrogenase [NAD(+)] to synthesize sn-glycerol 3-phosphate. Second, the mitochondrial outer membrane enzyme glycerol-3-phosphate acyltransferase esterifies an acyl-group to the sn-1 position of sn-glycerol 3-phosphate to form 1-acyl-sn-glycerol 3-phosphate (lysophosphatidic acid or LPA). Third, the enzyme 1-acyl-sn-glycerol-3-phosphate acyltransferase converts LPA into phosphatidic acid (PA or 1,2-diacyl-sn-glycerol 3-phosphate) by esterifying an acyl-group to the sn-2 position of the glycerol backbone. PA is then transferred to the inner mitochondrial membrane to continue cardiolipin synthesis. Fourth, magnesium-dependent phosphatidate cytidylyltransferase catalyzes the conversion of PA into CDP-diacylglycerol. Fifth, CDP-diacylglycerol--glycerol-3-phosphate 3-phosphatidyltransferase synthesizes phosphatidylglycerophosphate (PGP). Sixth, phosphatidylglycerophosphatase and protein-tyrosine phosphatase dephosphorylates PGP to form phosphatidylglycerol (PG). Last, cardiolipin synthase catalyzes the synthesis of cardiolipin by transferring a phosphatidyl group from a second CDP-diacylglycerol to PG. It requires a divalent metal cation cofactor. Newly synthesized cardiolipins undergo remodeling, a process carried out by the enzyme tafazzin. A mutated tafazzin gene disrupts this post-synthetic remodeling and causes Barth syndrome (BTHS), an X-linked human disease (PMID: 16973164). BTHS patients seem to lack acyl specificity and consequently, many potential cardiolipin species can exist (PMID: 16226238).

## References
PMID 16678169, PMID 21173190, PMID 22409430, PMID 18238778, PMID 16460752, PMID 24549054, PMID 7772607, PMID 14702039, PMID 17974005